Metabolic pathways - Colobus angolensis palliatus (Angola colobus) (part 8 of 15)
KEGG pathway cang01100
Organism: Colobus angolensis palliatus (Angola colobus) (Eukaryotes > Animals > Mammals > Primates)
Projected from a reference pathway through KEGG orthologs, so not all of it need apply to this organism.

Further reactions:
  Decanoyl-[acp] <=> Decanoic acid. Decanoyl-[acp] + H2O <=> Acyl-carrier protein + Decanoic acid (R08158, EC 3.1.2.21). Catalysed by medium-chain acyl-[acyl-carrier-protein] hydrolase: OLAH.
  Tetradecanoyl-[acp] <=> Tetradecanoic acid. Tetradecanoyl-[acp] + H2O <=> Acyl-carrier protein + Tetradecanoic acid (R08159, EC 3.1.2.14). Catalysed by fatty acid synthase, animal type: FASN.
  Hexadecanoyl-[acp] <=> Hexadecanoic acid. Hexadecanoyl-[acp] + H2O <=> Acyl-carrier protein + Hexadecanoic acid (R01706, EC 2.3.1.85). Catalysed by fatty acid synthase, animal type: FASN.
  Hexadecanoic acid <=> Palmitoyl-CoA. Palmitoyl-CoA + H2O <=> CoA + Hexadecanoic acid (R01274, EC 3.1.2.2, 3.1.2.22). Catalysed by acyl-coenzyme A thioesterase 1/2/4: ACOT2 (105517184), ACOT4 (105517185); palmitoyl-protein thioesterase: PPT2 (105513774), PPT1 (105521159); acyl-coenzyme A thioesterase 7: ACOT7 (105509161), 105516771.
  Palmitoyl-CoA + Retinol <=> CoA + Retinyl palmitate (R02367, EC 2.3.1.76). Catalysed by diacylglycerol O-acyltransferase 1: DGAT1; diacylglycerol O-acyltransferase 2-like protein 4: AWAT2 (105512633).
  Links Retinyl palmitate and Hexadecanoic acid + Retinol. Retinyl palmitate + H2O <=> Retinol + Hexadecanoic acid (R02368, EC 3.1.1.-). Catalysed by patatin-like phospholipase domain-containing protein 4: PNPLA4 (105522897).
  Retinol <=> Retinal. Retinol + NAD+ <=> Retinal + NADH + H+ (R02124, EC 1.1.1.1, 1.1.1.105). Catalysed by S-(hydroxymethyl)glutathione dehydrogenase / alcohol dehydrogenase: ADH5 (105505237); retinol dehydrogenase / 3alpha-hydroxysteroid dehydrogenase: DHRS9; retinol dehydrogenase 16: 105500523; 17beta-estradiol 17-dehydrogenase / all-trans-retinol dehydrogenase (NAD+) / 3alpha(17beta)-hydroxysteroid dehydrogenase (NAD+): HSD17B6; alcohol dehydrogenase 1/7: 105505245, 105512658, 105512659, ADH7 (105512699); alcohol dehydrogenase 4: ADH4 (105505238); all-trans-retinol dehydrogenase (NAD+): 105508672; dehydrogenase/reductase SDR family member 7C: DHRS7C (105505435).
  Retinal <=> beta-Carotene. beta-Carotene + Oxygen <=> 2 Retinal (R00032, EC 1.13.11.63). Catalysed by beta-carotene 15,15'-dioxygenase: BCO1 (105511938).
  Retinal <=> Retinoate. Retinal + NAD+ + H2O <=> Retinoate + NADH + H+ (R02123, EC 1.2.1.36). Catalysed by retinal dehydrogenase: ALDH1A2 (105510624), ALDH1A1 (105515251), ALDH1A3 (105522873).
  Retinoate <=> all-trans-4-Hydroxyretinoic acid. Retinoate + [Reduced NADPH---hemoprotein reductase] + Oxygen <=> all-trans-4-Hydroxyretinoic acid + [Oxidized NADPH---hemoprotein reductase] + H2O (R08392, EC 1.14.14.1, 1.14.14.-). Catalysed by cytochrome P450 family 1 subfamily A1: CYP1A1 (105505165); cytochrome P450 family 1 subfamily A2: 105505164; cytochrome P450 family 2 subfamily C: CYP2C259 (105527570); cytochrome P450 family 2 subfamily S1: CYP2S1 (105507829); cytochrome P450 family 2 subfamily W1: 105522470; cytochrome P450 family 26 subfamily A: CYP26A1 (105506244); cytochrome P450 family 26 subfamily B: CYP26B1 (105514063); cytochrome P450 family 26 subfamily C: CYP26C1 (105506246); cytochrome P450 family 3 subfamily A4: CYP3A4 (105513064); cytochrome P450 family 3 subfamily A5: CYP3A5 (105513065); cytochrome P450 family 2 subfamily B6: CYP2B6 (105507826); cytochrome P450 family 2 subfamily C8: 105504518, 105527573; cytochrome P450 family 2 subfamily C9: CYP2C19B (105501587), CYP2C19A (105504516), 105504517.
  Retinal <=> Retinoate. Retinal + Oxygen + H2O <=> Retinoate + Hydrogen peroxide (R02125, EC 1.2.3.1). Catalysed by aldehyde oxidase: 105517419, AOX1 (105517425), 105517476.
  Links Retinol and Retinyl ester. Acyl-CoA + Retinol <=> CoA + Retinyl ester (R02366, EC 2.3.1.76). Catalysed by diacylglycerol O-acyltransferase 1: DGAT1; diacylglycerol O-acyltransferase 2-like protein 4: AWAT2.
  Links Retinyl ester and 11-cis-Retinol. Retinyl ester + H2O <=> 11-cis-Retinol + Fatty acid (R08388, EC 3.1.1.64). Catalysed by retinoid isomerohydrolase / lutein isomerase: RPE65 (105508088).
  11-cis-Retinol <=> 11-cis-Retinyl palmitate. Palmitoyl-CoA + 11-cis-Retinol <=> CoA + 11-cis-Retinyl palmitate (R08381, EC 2.3.1.76). Catalysed by diacylglycerol O-acyltransferase 1: DGAT1.
  11-cis-Retinol <=> 11-cis-Retinyl palmitate. Palmitoylphosphatidylcholine + 11-cis-Retinol <=> 11-cis-Retinyl palmitate + 2-Acyl-sn-glycero-3-phosphocholine (R08389, EC 2.3.1.135). Catalysed by phosphatidylcholine-retinol O-acyltransferase: LRAT (105524462).
  Retinol <=> Retinal. Retinol + NADP+ <=> Retinal + NADPH + H+ (R08379, EC 1.1.1.300, 1.1.1.-). Catalysed by short-chain dehydrogenase/reductase 3: DHRS3 (105526532); retinol dehydrogenase 8: RDH8 (105520887); retinol dehydrogenase 10: RDH10 (105522842); retinol dehydrogenase 11: RDH11 (105517255); retinol dehydrogenase 12: RDH12 (105517256); retinol dehydrogenase 13: RDH13 (105504873).
  Links Retinol and Retinyl ester. Phosphatidylcholine + Retinol <=> 2-Acyl-sn-glycero-3-phosphocholine + Retinyl ester (R08387, EC 2.3.1.135). Catalysed by phosphatidylcholine-retinol O-acyltransferase: LRAT.
  CoA <=> Acyl-carrier protein. CoA + Apo-[acyl-carrier protein] <=> Adenosine 3',5'-bisphosphate + Acyl-carrier protein (R01625, EC 2.7.8.-). Catalysed by 4'-phosphopantetheinyl transferase: AASDHPPT (105500962).
  Pantetheine 4'-phosphate <=> Dephospho-CoA. Dephospho-CoA + H2O <=> Pantetheine 4'-phosphate + AMP (R03036, EC 3.6.1.9). Catalysed by ectonucleotide pyrophosphatase/phosphodiesterase family member 1/3: ENPP3 (105526226), ENPP1 (105526252).
  Malonyl-CoA <=> Very-long-chain 3-oxoacyl-CoA. Very-long-chain acyl-CoA + Malonyl-CoA <=> Very-long-chain 3-oxoacyl-CoA + CO2 + CoA (R10825, EC 2.3.1.199). Catalysed by elongation of very long chain fatty acids protein 6: ELOVL6; elongation of very long chain fatty acids protein 2: ELOVL2 (105526809); elongation of very long chain fatty acids protein 5: ELOVL5 (105524811); elongation of very long chain fatty acids protein 1: ELOVL1 (105514215); elongation of very long chain fatty acids protein 3: ELOVL3 (105507108); elongation of very long chain fatty acids protein 4: ELOVL4 (105517657); elongation of very long chain fatty acids protein 7: ELOVL7 (105519026).
  Acetoacetyl-CoA <=> Acetoacetate. Succinyl-CoA + Acetoacetate <=> Succinate + Acetoacetyl-CoA (R00410, EC 2.8.3.5). Catalysed by 3-oxoacid CoA-transferase: OXCT1 (105520625), OXCT2 (105521167).
  Acetoacetyl-CoA <=> Acetoacetate. ATP + Acetoacetate + CoA <=> AMP + Diphosphate + Acetoacetyl-CoA (R01357, EC 6.2.1.16). Catalysed by acetoacetyl-CoA synthetase: AACS (105516284).
  Cholesterol <=> Cholesterol sulfate. Cholesterol + Sulfate <=> Cholesterol sulfate + H2O (R08941, EC 3.1.6.2). Catalysed by steryl-sulfatase: STS (105522895).
  Cholesterol <=> Cholesterol sulfate. Cholesterol + 3'-Phosphoadenylyl sulfate <=> Cholesterol sulfate + Adenosine 3',5'-bisphosphate (R08977, EC 2.8.2.2). Catalysed by alcohol sulfotransferase: SULT2B1 (105514885).
  3alpha,7alpha-Dihydroxy-5beta-cholestane <=> 3alpha,7alpha,12alpha-Trihydroxy-5beta-cholestane. 3alpha,7alpha-Dihydroxy-5beta-cholestane + [Reduced NADPH---hemoprotein reductase] + Oxygen <=> 3alpha,7alpha,12alpha-Trihydroxy-5beta-cholestane + [Oxidized NADPH---hemoprotein reductase] + H2O (R07204, EC 1.14.14.139). Catalysed by sterol 12-alpha-hydroxylase: CYP8B1.
  Chenodeoxycholoyl-CoA <=> Chenodeoxycholate. Chenodeoxycholoyl-CoA + AMP + Diphosphate <=> Chenodeoxycholate + CoA + ATP (R08743, EC 6.2.1.7). Catalysed by solute carrier family 27 (fatty acid transporter), member 5: SLC27A5.
  Episterol <=> 5,7,24(28)-Ergostatrienol. Episterol + 2 Ferrocytochrome b5 + Oxygen + 2 H+ <=> 5,7,24(28)-Ergostatrienol + 2 Ferricytochrome b5 + 2 H2O (R07505). Catalysed by Delta7-sterol 5-desaturase: SC5D.
  24-Methylenecholesterol <=> 24-epi-Campesterol. 24-Methylenecholesterol + NADPH + H+ <=> 24-epi-Campesterol + NADP+ (R11096, EC 1.3.1.-). Catalysed by Delta24-sterol reductase: DHCR24.
  beta-Alanine <=> beta-Alanyl-L-lysine. ATP + L-Lysine + beta-Alanine <=> ADP + Orthophosphate + beta-Alanyl-L-lysine (R00910, EC 6.3.2.11). Catalysed by carnosine synthase: CARNS1 (105512324).
  beta-Alanine <=> Carnosine. ATP + L-Histidine + beta-Alanine <=> ADP + Orthophosphate + Carnosine (R01164, EC 6.3.2.11). Catalysed by carnosine synthase: CARNS1.
  Carnosine <=> beta-Alanyl-N(pi)-methyl-L-histidine. S-Adenosyl-L-methionine + Carnosine <=> S-Adenosyl-L-homocysteine + beta-Alanyl-N(pi)-methyl-L-histidine (R02144, EC 2.1.1.22). Catalysed by carnosine N-methyltransferase: CARNMT1 (105515244).
  beta-Alanine <=> Carnosine. Carnosine + H2O <=> beta-Alanine + L-Histidine (R01166, EC 3.4.13.18, 3.4.13.20). Catalysed by beta-Ala-His dipeptidase: CNDP1 (105516658); cytosolic nonspecific dipeptidase: CNDP2 (105516657).
  beta-Alanine + N(pi)-Methyl-L-histidine <=> beta-Alanyl-N(pi)-methyl-L-histidine. ATP + N(pi)-Methyl-L-histidine + beta-Alanine <=> ADP + Orthophosphate + beta-Alanyl-N(pi)-methyl-L-histidine (R03286, EC 6.3.2.11). Catalysed by carnosine synthase: CARNS1.
  beta-Alanine + N(pi)-Methyl-L-histidine <=> beta-Alanyl-N(pi)-methyl-L-histidine. beta-Alanyl-N(pi)-methyl-L-histidine + H2O <=> beta-Alanine + N(pi)-Methyl-L-histidine (R03288, EC 3.4.13.20). Catalysed by beta-Ala-His dipeptidase: CNDP1.
  3-Oxopropanoate <=> beta-Alanine. beta-Alanine + 2-Oxoglutarate <=> 3-Oxopropanoate + L-Glutamate (R00908, EC 2.6.1.19). Catalysed by 4-aminobutyrate aminotransferase / (S)-3-amino-2-methylpropionate transaminase: ABAT.
  Propanoyl-CoA <=> (S)-Methylmalonyl-CoA. (S)-Methylmalonyl-CoA <=> Propanoyl-CoA + CO2 (R00923, EC 4.1.1.-). Catalysed by ethylmalonyl-CoA/methylmalonyl-CoA decarboxylase: ECHDC1 (105525884).
  Methylmalonate <=> (R)-Methylmalonyl-CoA. Methylmalonate + CoA + ATP <=> (R)-Methylmalonyl-CoA + AMP + Diphosphate (R03383, EC 6.2.1.-). Catalysed by malonyl-CoA/methylmalonyl-CoA synthetase: ACSF3 (105501876).
  Propanoyl-CoA <=> 2-Methylacetoacetyl-CoA. Propanoyl-CoA + Acetyl-CoA <=> CoA + 2-Methylacetoacetyl-CoA (R00927, EC 2.3.1.16). Catalysed by acetyl-CoA acyltransferase 2: ACAA2; acetyl-CoA acyltransferase: HADHB; acetyl-CoA acyltransferase 1: ACAA1.
  Propanoyl-CoA <=> Enzyme N6-(S-propyldihydrolipoyl)lysine. Propanoyl-CoA + Enzyme N6-(dihydrolipoyl)lysine <=> CoA + Enzyme N6-(S-propyldihydrolipoyl)lysine (R10998, EC 2.3.1.168). Catalysed by 2-oxoisovalerate dehydrogenase E2 component (dihydrolipoyl transacylase): DBT.
  2,5-Dichloro-4-oxohex-2-enedioate <=> 2,5-Dichloro-carboxymethylenebut-2-en-4-olide. 2,5-Dichloro-carboxymethylenebut-2-en-4-olide + H2O <=> 2,5-Dichloro-4-oxohex-2-enedioate (R06835, EC 3.1.1.45). Catalysed by carboxymethylenebutenolidase: CMBL (105510989).
  L-Glutamate <=> L-Glutamine. L-Glutamine + H2O <=> L-Glutamate + Ammonia (R00256, EC 3.5.1.2, 6.3.5.5). Catalysed by glutaminase: GLS2 (105500541), GLS (105507776); carbamoyl-phosphate synthase / aspartate carbamoyltransferase / dihydroorotase: CAD.
  2-Oxoglutaramate <=> 2-Oxoglutarate. 2-Oxoglutaramate + H2O <=> 2-Oxoglutarate + Ammonia (R00269, EC 3.5.1.3). Catalysed by omega-amidase: NIT2 (105526509).
  L-Glutamate <=> (S)-1-Pyrroline-5-carboxylate. (S)-1-Pyrroline-5-carboxylate + NAD+ + 2 H2O <=> L-Glutamate + NADH + H+ (R00707, EC 1.2.1.88). Catalysed by 1-pyrroline-5-carboxylate dehydrogenase: ALDH4A1.
  2-Oxoglutarate <=> L-Glutamate. L-Glutamate + NAD+ + H2O <=> 2-Oxoglutarate + Ammonia + NADH + H+ (R00243, EC 1.4.1.3). Catalysed by glutamate dehydrogenase (NAD(P)+): 105519911, 105525922.
  Glycine + 2-Oxoglutarate <=> Glyoxylate + L-Glutamate. Glycine + H2O + Oxygen <=> Glyoxylate + Ammonia + Hydrogen peroxide (R00366, EC 1.4.3.3). Catalysed by D-amino-acid oxidase: DAO (105507440).
  Glyoxylate <=> Glycolate. Glycolate + NADP+ <=> Glyoxylate + NADPH + H+ (R00465, EC 1.1.1.79). Catalysed by glyoxylate/hydroxypyruvate reductase: GRHPR.
  Glyoxylate <=> (4R)-4-Hydroxy-2-oxoglutarate. (4R)-4-Hydroxy-2-oxoglutarate <=> Pyruvate + Glyoxylate (R00471, EC 4.1.3.16). Catalysed by 4-hydroxy-2-oxoglutarate aldolase: HOGA1 (105518265).
  (4R)-4-Hydroxy-2-oxoglutarate <=> L-erythro-4-Hydroxyglutamate. L-erythro-4-Hydroxyglutamate + 2-Oxoglutarate <=> (4R)-4-Hydroxy-2-oxoglutarate + L-Glutamate (R05052, EC 2.6.1.1). Catalysed by aspartate aminotransferase, cytoplasmic: GOT1, GOT1L1; aspartate aminotransferase, mitochondrial: GOT2, 105519891.
  L-erythro-4-Hydroxyglutamate <=> L-1-Pyrroline-3-hydroxy-5-carboxylate. L-1-Pyrroline-3-hydroxy-5-carboxylate + NAD+ + 2 H2O <=> L-erythro-4-Hydroxyglutamate + NADH + H+ (R04444, EC 1.2.1.88). Catalysed by 1-pyrroline-5-carboxylate dehydrogenase: ALDH4A1.
  L-erythro-4-Hydroxyglutamate <=> L-1-Pyrroline-3-hydroxy-5-carboxylate. L-1-Pyrroline-3-hydroxy-5-carboxylate + NADP+ + 2 H2O <=> L-erythro-4-Hydroxyglutamate + NADPH + H+ (R04445, EC 1.2.1.88). Catalysed by 1-pyrroline-5-carboxylate dehydrogenase: ALDH4A1.
  L-erythro-4-Hydroxyglutamate <=> L-4-Hydroxyglutamate semialdehyde. L-erythro-4-Hydroxyglutamate + NADH + H+ <=> L-4-Hydroxyglutamate semialdehyde + NAD+ + H2O (R05051, EC 1.2.1.88). Catalysed by 1-pyrroline-5-carboxylate dehydrogenase: ALDH4A1.
  L-Serine + Glyoxylate <=> Glycine + Hydroxypyruvate. L-Serine + Pyruvate <=> Hydroxypyruvate + L-Alanine (R00585, EC 2.6.1.51). Catalysed by alanine-glyoxylate transaminase / serine-glyoxylate transaminase / serine-pyruvate transaminase: AGXT.
  Pyridoxine <=> Pyridoxine phosphate. ATP + Pyridoxine <=> ADP + Pyridoxine phosphate (R01909, EC 2.7.1.35). Catalysed by pyridoxine kinase: PDXK (105520400).
  Pyridoxine <=> Pyridoxine phosphate. Pyridoxine + Orthophosphate <=> Pyridoxine phosphate + H2O (R01911, EC 3.1.3.74). Catalysed by pyridoxal phosphate phosphatase PHOSPHO2: PHOSPHO2 (105514511).
  Hydroxypyruvate <=> 2-Hydroxy-3-oxopropanoate (R01394, EC 5.3.1.22). Catalysed by hydroxypyruvate isomerase: HYI (105514264).
  Glycine <=> L-2-Amino-3-oxobutanoic acid. Acetyl-CoA + Glycine <=> CoA + L-2-Amino-3-oxobutanoic acid (R00371, EC 2.3.1.29). Catalysed by glycine C-acetyltransferase: GCAT (105527796).
  Glycine <=> L-Threonine. L-Threonine <=> Glycine + Acetaldehyde (R00751, EC 4.1.2.48). Catalysed by threonine aldolase: 105505316.
  L-Threonine <=> L-2-Amino-3-oxobutanoic acid. L-Threonine + NAD+ <=> L-2-Amino-3-oxobutanoic acid + NADH + H+ (R01465, EC 1.1.1.103). Catalysed by threonine 3-dehydrogenase: 105512386.
  L-Aspartate <=> N-Acetyl-L-aspartate. N-Acetyl-L-aspartate + H2O <=> Acetate + L-Aspartate (R00488, EC 3.5.1.15). Catalysed by aspartoacylase: ASPA (105515652).
  D-Aspartate <=> Oxaloacetate. D-Aspartate + H2O + Oxygen <=> Oxaloacetate + Ammonia + Hydrogen peroxide (R00359, EC 1.4.3.1). Catalysed by D-aspartate oxidase: DDO (105519443).
  Acetate <=> Acetyl-CoA. Acetyl-CoA + H2O <=> CoA + Acetate (R00227, EC 3.1.2.1). Catalysed by acetyl-CoA hydrolase: ACOT12 (105506269).
  Acetate <=> Acetyl adenylate. ATP + Acetate <=> Diphosphate + Acetyl adenylate (R00316, EC 6.2.1.1). Catalysed by acetyl-CoA synthetase: ACSS2, ACSS1.
  Acetyl adenylate <=> Acetyl-CoA. Acetyl adenylate + CoA <=> AMP + Acetyl-CoA (R00236, EC 6.2.1.1). Catalysed by acetyl-CoA synthetase: ACSS2, ACSS1.
  Acetaldehyde <=> Acetate. Acetaldehyde + NAD+ + H2O <=> Acetate + NADH + H+ (R00710, EC 1.2.1.3). Catalysed by aldehyde dehydrogenase (NAD+): ALDH2, ALDH1B1, ALDH3A2; aldehyde dehydrogenase family 9 member A1: ALDH9A1; aldehyde dehydrogenase family 7 member A1: ALDH7A1, 105519793.
  Acetaldehyde <=> Acetate. Acetaldehyde + NADP+ + H2O <=> Acetate + NADPH + H+ (R00711, EC 1.2.1.5). Catalysed by aldehyde dehydrogenase (NAD(P)+): ALDH3B1, ALDH3B2, ALDH3A1.
  Pyruvate <=> (R)-Lactate. (R)-Lactate + 2 Ferricytochrome c <=> Pyruvate + 2 Ferrocytochrome c + 2 H+ (R00197, EC 1.1.2.4). Catalysed by D-lactate dehydrogenase (cytochrome): LDHD (105514573).
  Acetyl phosphate <=> Acetate. Acetyl phosphate + H2O <=> Acetate + Orthophosphate (R00317, EC 3.6.1.7). Catalysed by acylphosphatase: ACYP1 (105517144), ACYP2 (105517852).
  Pyruvate <=> Acetyl-CoA. Pyruvate + CoA + NAD+ <=> Acetyl-CoA + CO2 + NADH + H+ (R00209, EC 1.2.1.104). Catalysed by pyruvate dehydrogenase E1 component subunit alpha: 105500603, PDHA2 (105505171), PDHA1 (105510426); pyruvate dehydrogenase E1 component subunit beta: PDHB (105515408); dihydrolipoyl dehydrogenase: DLD; pyruvate dehydrogenase E2 component (dihydrolipoyllysine-residue acetyltransferase): DLAT (105501196), 105519040.
  Pyruvate <=> (S)-Lactate. (S)-Lactate + NAD+ <=> Pyruvate + NADH + H+ (R00703, EC 1.1.1.27). Catalysed by L-lactate dehydrogenase: 105501671, 105507160, LDHA (105508586), 105508587, LDHAL6A (105508588), LDHAL6B (105510609), LDHB (105521058), 105526359.
  Pyruvate <=> L-Cysteine. L-Cysteine + H2O <=> Hydrogen sulfide + Pyruvate + Ammonia (R00782, EC 4.4.1.1, 4.4.1.13). Catalysed by kynurenine---oxoglutarate transaminase / cysteine-S-conjugate beta-lyase / glutamine---phenylpyruvate transaminase: KYAT1, KYAT3; cystathionine gamma-lyase: CTH.
  L-Cystine <=> Thiocysteine. L-Cystine + H2O <=> Pyruvate + Ammonia + Thiocysteine (R02408, EC 4.4.1.1, 4.4.1.13). Catalysed by kynurenine---oxoglutarate transaminase / cysteine-S-conjugate beta-lyase / glutamine---phenylpyruvate transaminase: KYAT1, KYAT3; cystathionine gamma-lyase: CTH.
  L-Cysteate <=> 3-Sulfopyruvate. L-Cysteate + 2-Oxoglutarate <=> 3-Sulfopyruvate + L-Glutamate (R02433, EC 2.6.1.1). Catalysed by aspartate aminotransferase, cytoplasmic: GOT1, GOT1L1; aspartate aminotransferase, mitochondrial: GOT2, 105519891.
  Pyruvate <=> Mercaptopyruvate. Mercaptopyruvate + Thioredoxin <=> Hydrogen sulfide + Pyruvate + Thioredoxin disulfide (R03105, EC 2.8.1.2). Catalysed by thiosulfate/3-mercaptopyruvate sulfurtransferase: MPST (105500249), TST (105527812).
  Mercaptopyruvate <=> L-Cysteine. L-Cysteine + 2-Oxoglutarate <=> Mercaptopyruvate + L-Glutamate (R00895, EC 2.6.1.3). Catalysed by cysteine transaminase: CISD1 (105519922).
  3-Sulfinylpyruvate <=> 3-Sulfino-L-alanine. 3-Sulfino-L-alanine + 2-Oxoglutarate <=> 3-Sulfinylpyruvate + L-Glutamate (R02619, EC 2.6.1.1). Catalysed by aspartate aminotransferase, cytoplasmic: GOT1, GOT1L1; aspartate aminotransferase, mitochondrial: GOT2, 105519891.
  3-Sulfino-L-alanine <=> L-Cysteine. L-Cysteine + Oxygen <=> 3-Sulfino-L-alanine (R00893, EC 1.13.11.20). Catalysed by cysteine dioxygenase: CDO1 (105527369).
  L-Cysteine + [Enzyme]-cysteine <=> [Enzyme]-S-sulfanylcysteine. [Enzyme]-cysteine + L-Cysteine <=> [Enzyme]-S-sulfanylcysteine + L-Alanine (R07460, EC 2.8.1.7). Catalysed by cysteine desulfurase: NFS1 (105502543).
  3-Sulfino-L-alanine <=> Hypotaurine. 3-Sulfino-L-alanine <=> Hypotaurine + CO2 (R02466, EC 4.1.1.15, 4.1.1.29). Catalysed by glutamate decarboxylase: GAD1, GAD2; sulfinoalanine decarboxylase / aspartate 1-decarboxylase: CSAD, GADL1.
  Taurine <=> L-Cysteate. L-Cysteate <=> Taurine + CO2 (R01682, EC 4.1.1.15, 4.1.1.29). Catalysed by glutamate decarboxylase: GAD1, GAD2; sulfinoalanine decarboxylase / aspartate 1-decarboxylase: CSAD, GADL1.
  Hypotaurine <=> Taurine. Hypotaurine + NADPH + H+ + Oxygen <=> Taurine + NADP+ + H2O (R12959, EC 1.8.1.-). Catalysed by dimethylaniline monooxygenase (N-oxide forming) / hypotaurine monooxygenase: FMO5 (105518313), FMO3 (105526331), 105526332, FMO2 (105526335), FMO1 (105526336), FMO4 (105526337).
  Mercaptopyruvate <=> L-Cysteine. L-Cysteine + 2-Oxoglutarate <=> Mercaptopyruvate + Glutamate (R00896, EC 2.6.1.1). Catalysed by aspartate aminotransferase, cytoplasmic: GOT1, GOT1L1; aspartate aminotransferase, mitochondrial: GOT2, 105519891.
  Phosphoenolpyruvate <=> Pyruvate. Nucleoside triphosphate + Pyruvate <=> NDP + Phosphoenolpyruvate (R02320, EC 2.7.1.40). Catalysed by pyruvate kinase: PKM, 105522194; pyruvate kinase isozymes R/L: PKLR.
  Oxaloacetate <=> L-Aspartate. L-Aspartate + H2O + Oxygen <=> Oxaloacetate + Ammonia + Hydrogen peroxide (R00357, EC 1.4.3.2). Catalysed by L-amino-acid oxidase: IL4I1.
  2-Oxoglutarate <=> Succinyl-CoA. 2-Oxoglutarate + CoA + NAD+ <=> Succinyl-CoA + CO2 + NADH + H+ (R08549, EC 1.2.1.105). Catalysed by 2-oxoglutarate dehydrogenase E1 component: OGDH, OGDHL; dihydrolipoyl dehydrogenase: DLD; 2-oxoglutarate dehydrogenase E2 component (dihydrolipoamide succinyltransferase): DLST.
  D-Glutamate <=> D-Glutamine. D-Glutamine + H2O <=> D-Glutamate + Ammonia (R01579, EC 3.5.1.2). Catalysed by glutaminase: GLS2, GLS.
  D-Glutamate <=> 5-Oxo-D-proline. D-Glutamate <=> 5-Oxo-D-proline + H2O (R01583, EC 4.2.1.48). Catalysed by D-glutamate cyclase: DGLUCY (105517296).
  trans,trans-Farnesyl diphosphate <=> Squalene. 2 trans,trans-Farnesyl diphosphate + NADPH + H+ <=> Squalene + 2 Diphosphate + NADP+ (R06223, EC 2.5.1.21). Catalysed by farnesyl-diphosphate farnesyltransferase: FDFT1.
  Lanosterol <=> 4,4-Dimethyl-5alpha-cholesta-8,14,24-trien-3beta-ol. Lanosterol + 6 Reduced ferredoxin + 6 H+ + 3 Oxygen <=> 4,4-Dimethyl-5alpha-cholesta-8,14,24-trien-3beta-ol + Formate + 6 Oxidized ferredoxin + 4 H2O (R12323, EC 1.14.15.36). Catalysed by sterol 14alpha-demethylase: CYP51A1.
  Zymosterol <=> 5alpha-Cholesta-7,24-dien-3beta-ol (R04804, EC 5.3.3.5). Catalysed by cholestenol Delta-isomerase: EBP.
  Desmosterol <=> Cholesterol. Cholesterol + NADP+ <=> Desmosterol + H+ + NADPH (R01457, EC 1.3.1.72). Catalysed by Delta24-sterol reductase: DHCR24.
  7-Dehydrodesmosterol <=> 7-Dehydrocholesterol. 7-Dehydrodesmosterol + NADPH + H+ <=> 7-Dehydrocholesterol + NADP+ (R07507, EC 1.3.1.72). Catalysed by Delta24-sterol reductase: DHCR24.
  Lathosterol <=> 5alpha-Cholesta-7,24-dien-3beta-ol. Lathosterol + NADP+ <=> 5alpha-Cholesta-7,24-dien-3beta-ol + NADPH + H+ (R05703, EC 1.3.1.72). Catalysed by Delta24-sterol reductase: DHCR24.
  2-Methylpropanoyl-CoA <=> 2-Methylprop-2-enoyl-CoA. 2-Methylpropanoyl-CoA + Acceptor <=> 2-Methylprop-2-enoyl-CoA + Reduced acceptor (R02661, EC 1.3.8.1, 1.3.8.5, 1.3.8.7, 1.3.99.-). Catalysed by butyryl-CoA dehydrogenase: ACADS; acyl-CoA dehydrogenase: ACADM; short-chain 2-methylacyl-CoA dehydrogenase: ACADSB; isobutyryl-CoA dehydrogenase: ACAD8 (105506525).
  2-Methylprop-2-enoyl-CoA <=> (S)-3-Hydroxyisobutyryl-CoA. 2-Methylprop-2-enoyl-CoA + H2O <=> (S)-3-Hydroxyisobutyryl-CoA (R04224, EC 4.2.1.17). Catalysed by enoyl-CoA hydratase: ECHS1; enoyl-CoA hydratase / 3-hydroxyacyl-CoA dehydrogenase / 3,2-trans-enoyl-CoA isomerase: EHHADH; enoyl-CoA hydratase / long-chain 3-hydroxyacyl-CoA dehydrogenase: HADHA.
  (S)-3-Hydroxyisobutyryl-CoA <=> (S)-3-Hydroxyisobutyrate. (S)-3-Hydroxyisobutyryl-CoA + H2O <=> CoA + (S)-3-Hydroxyisobutyrate (R05064, EC 3.1.2.4). Catalysed by 3-hydroxyisobutyryl-CoA hydrolase: HIBCH.
  (S)-3-Hydroxyisobutyrate <=> (S)-Methylmalonate semialdehyde. (S)-3-Hydroxyisobutyrate + NAD+ <=> (S)-Methylmalonate semialdehyde + NADH + H+ (R05066, EC 1.1.1.31). Catalysed by 3-hydroxyisobutyrate dehydrogenase: HIBADH (105509388).
  (S)-Methylmalonate semialdehyde <=> Propanoyl-CoA. (S)-Methylmalonate semialdehyde + CoA + NAD+ <=> Propanoyl-CoA + CO2 + NADH + H+ (R00935, EC 1.2.1.27). Catalysed by malonate-semialdehyde dehydrogenase (acetylating) / methylmalonate-semialdehyde dehydrogenase: ALDH6A1.
  (S)-Methylmalonate semialdehyde <=> Methylmalonate. (S)-Methylmalonate semialdehyde + NAD+ + H2O <=> Methylmalonate + NADH + H+ (R03869, EC 1.2.1.3). Catalysed by aldehyde dehydrogenase (NAD+): ALDH2, ALDH1B1, ALDH3A2; aldehyde dehydrogenase family 9 member A1: ALDH9A1; aldehyde dehydrogenase family 7 member A1: ALDH7A1, 105519793.
  (S)-Methylmalonate semialdehyde <=> Methylmalonate. Methylmalonate + Hydrogen peroxide <=> (S)-Methylmalonate semialdehyde + Oxygen + H2O (R03871, EC 1.2.3.1). Catalysed by aldehyde oxidase: 105517419, AOX1, 105517476.
  (S)-Methylmalonate semialdehyde <=> L-3-Aminoisobutanoate. L-3-Aminoisobutanoate + 2-Oxoglutarate <=> (S)-Methylmalonate semialdehyde + L-Glutamate (R04188, EC 2.6.1.22). Catalysed by 4-aminobutyrate aminotransferase / (S)-3-amino-2-methylpropionate transaminase: ABAT.
  2-Methylpropanoyl-CoA <=> [Dihydrolipoyllysine-residue (2-methylpropanoyl)transferase] S-(2-methylpropanoyl)dihydrolipoyllysine. 2-Methylpropanoyl-CoA + Enzyme N6-(dihydrolipoyl)lysine <=> CoA + [Dihydrolipoyllysine-residue (2-methylpropanoyl)transferase] S-(2-methylpropanoyl)dihydrolipoyllysine (R02662, EC 2.3.1.168). Catalysed by 2-oxoisovalerate dehydrogenase E2 component (dihydrolipoyl transacylase): DBT.
  (9Z,12Z,15Z)-Octadecatrienoic acid <=> Phosphatidylcholine. Phosphatidylcholine + H2O <=> 1-Acyl-sn-glycero-3-phosphocholine + (9Z,12Z,15Z)-Octadecatrienoic acid (R07859, EC 3.1.1.4). Catalysed by secretory phospholipase A2: PLA2G12B (105501807), PLA2G2C (105506003), PLA2G2F (105506004), PLA2G2D (105506005), PLA2G5 (105506006), PLA2G2A (105506007), PLA2G2E (105506008), PLA2G3 (105509195), PLA2G12A (105514433), PLA2G1B (105516363); phospholipase B1, membrane-associated: PLB1 (105521932); cytosolic phospholipase A2: PLA2G4A (105506150), PLA2G4F (105511116), PLA2G4C (105514894), PLA2G4B (105525430), PLA2G4E (105525434), PLA2G4D (105525436); calcium-independent phospholipase A2: PLA2G6 (105527788); HRAS-like suppressor 3: PLAAT2 (105512235), PLAAT3 (105512237).
  Phosphatidylcholine <=> Phosphatidate. Phosphatidylcholine + H2O <=> Phosphatidate + Choline (R01310, EC 3.1.4.4). Catalysed by phospholipase D1/2: PLD1 (105510990), PLD2 (105523669); phospholipase D3/4: PLD4 (105518540), PLD3 (105519179).
  Phosphatidylcholine <=> Phosphatidylserine. Phosphatidylcholine + L-Serine <=> Phosphatidylserine + Choline (R07377). Catalysed by phosphatidylserine synthase 1: PTDSS1 (105508192).
  (9Z,12Z,15Z)-Octadecatrienoic acid <=> Phosphatidylcholine. Phosphatidylcholine + H2O <=> 2-Acyl-sn-glycero-3-phosphocholine + (9Z,12Z,15Z)-Octadecatrienoic acid (R07860, EC 3.1.1.32). Catalysed by HRAS-like suppressor 3: PLAAT2, PLAAT3.
  Phenylpyruvate <=> 2-Hydroxyphenylacetate. Phenylpyruvate + Oxygen <=> 2-Hydroxyphenylacetate + CO2 (R01372, EC 1.13.11.27). Catalysed by 4-hydroxyphenylpyruvate dioxygenase: HPD.
  Phenylpyruvate <=> 2-Hydroxy-3-phenylpropenoate (R01378, EC 5.3.2.1). Catalysed by phenylpyruvate tautomerase: MIF (105525276).
  L-Phenylalanine <=> Phenylpyruvate. L-Phenylalanine + H2O + Oxygen <=> Phenylpyruvate + Ammonia + Hydrogen peroxide (R00689, EC 1.4.3.2). Catalysed by L-amino-acid oxidase: IL4I1.
  Phenylacetic acid <=> Phenylacetaldehyde. Phenylacetaldehyde + NAD+ + H2O <=> Phenylacetic acid + NADH + H+ (R02536, EC 1.2.1.5). Catalysed by aldehyde dehydrogenase (NAD(P)+): ALDH3B1, ALDH3B2, ALDH3A1.
  Phenylacetic acid <=> Phenylacetaldehyde. Phenylacetaldehyde + NADP+ + H2O <=> Phenylacetic acid + NADPH + H+ (R02537, EC 1.2.1.5). Catalysed by aldehyde dehydrogenase (NAD(P)+): ALDH3B1, ALDH3B2, ALDH3A1.
  3-Fumarylpyruvate <=> Fumarate + Pyruvate. 3-Fumarylpyruvate + H2O <=> Fumarate + Pyruvate (R01085, EC 3.7.1.5). Catalysed by acylpyruvate hydrolase: FAHD1 (105522862).
  Gentisate aldehyde <=> 2,5-Dihydroxybenzoate. 2,5-Dihydroxybenzoate + Hydrogen peroxide <=> Gentisate aldehyde + Oxygen + H2O (R02657, EC 1.2.3.1). Catalysed by aldehyde oxidase: 105517419, AOX1, 105517476.
  L-Phenylalanine <=> Phenethylamine. L-Phenylalanine <=> Phenethylamine + CO2 (R00699, EC 4.1.1.28). Catalysed by aromatic-L-amino-acid/L-tryptophan decarboxylase: DDC.
  L-Phenylalanine <=> L-Tyrosine. Tetrahydrobiopterin + L-Phenylalanine + Oxygen <=> Dihydrobiopterin + L-Tyrosine + H2O (R01795, EC 1.14.16.1). Catalysed by phenylalanine-4-hydroxylase: PAH (105506785).
